One subsystem of 486.36 (emmamglass/PATHGENN), a genome-scale metabolic model of Neisseria lactamica: 18 reactions and 22 genes.
The model file names no subsystems; reactions are grouped by the subsystem or pathway that their identifiers have in BiGG, VMH, KEGG or MetaCyc, so a group may be only a fragment of its pathway.
Identifiers like nmp:NMBB_1930 are KEGG genes, often of other species, which seem to stand in for this genome's matching genes.

1. L-arogenate:2-oxoglutarate aminotransferase, EC 2.6.1.57, 2.6.1.78
   Pretyrosine + Oxaloacetate <=> Prephenate + L-Aspartate  (cytosol)
   Genes: nmp:NMBB_1930

2. Prephenate Dehydratase, EC 4.2.1.51, 4.2.1.91
   H+ + Prephenate => H2O + CO2 + Phenylpyruvate  (cytosol)
   Genes: nla:NLA_4880 or avi:Avi_0614 or bbay:A4V04_08065 or dho:Dia5BBH33_14200

3. L-Arogenate hydro-lyase (decarboxylating), EC 4.2.1.51, 4.2.1.91
   H+ + Pretyrosine => H2O + CO2 + L-Phenylalanine  (cytosol)
   Genes: nla:NLA_4880 or avi:Avi_0614 or bbay:A4V04_08065 or dho:Dia5BBH33_14200

4. Shikimate 5-Dehydrogenase, EC 1.1.1.25, 1.1.1.282
   Shikimate + NADP <=> NADPH + H+ + 3-Dehydroshikimate  (cytosol)
   Genes: ptp:RCA23_c30470 or nla:NLA_4190

5. 3-DEHYDROQUINATE-DEHYDRATASE-RXN, EC 4.2.1.10
   5-Dehydroquinate <=> 3-Dehydroshikimate + H2O  (cytosol)
   Genes: nmp:NMBB_1606

6. Dahpsyn-Rxn.N, EC 2.5.1.54, 4.1.2.15
   H2O + Phosphoenolpyruvate + D-Erythrose4-phosphate => Phosphate + DAHP  (cytosol)
   Genes: nma:NMA2180

7. 3-Dehydroquinate-Synthase-Rxn.D, EC 4.2.3.4
   DAHP => Phosphate + 5-Dehydroquinate  (cytosol)
   Genes: nla:NLA_17500

8. ATP:shikimate 3-phosphotransferase, EC 2.7.1.71
   ATP + Shikimate <=> ADP + H+ + 3-phosphoshikimate  (cytosol)
   Genes: nla:NLA_17490

9. 3-Phosphoshikimate 1-Carboxyvinyltransferase, EC 2.5.1.19
   3-phosphoshikimate + Phosphoenolpyruvate => 5-O--1-Carboxyvinyl-3-phosphoshikimate + Phosphate  (cytosol)
   Genes: nla:NLA_12440 or ncz:NCTC10294_00499

10. Chorismate Synthase, EC 4.2.3.5
   5-O--1-Carboxyvinyl-3-phosphoshikimate => Phosphate + Chorismate  (cytosol)
   Genes: nla:NLA_6020

11. Chorismate Mutase, EC 5.4.99.5
   Chorismate => Prephenate  (cytosol)
   Genes: nla:NLA_4880

12. ANS, EC 4.1.3.27
   L-Glutamine + Chorismate => Pyruvate + L-Glutamate + H+ + Anthranilate  (cytosol)
   Genes: nla:NLA_9380 or nmz:NMBNZ0533_1016

13. ANPRT, EC 2.4.2.18
   Anthranilate + PRPP => PPi + N-5-phosphoribosyl-anthranilate + H+  (cytosol)
   Genes: nla:NLA_12930 or daa:AKL17_1428

14. Pra Isomerase, EC 5.3.1.24
   N-5-phosphoribosyl-anthranilate <=> 1-(2-carboxyphenylamino)-1-deoxyribulose 5-phosphate  (cytosol)
   Genes: nla:NLA_15480

15. 1-(2-Carboxyphenylamino)-1-deoxy-D-ribulose-5-phosphate, EC 4.1.1.48
   H+ + 1-(2-carboxyphenylamino)-1-deoxyribulose 5-phosphate => H2O + CO2 + Indoleglycerol phosphate  (cytosol)
   Genes: nla:NLA_19890

16. (1S,2R)-1-C-(Indol-3-Yl)Glycerol 3-Phosphate D-Glyceraldehyde-3-Phosphate-Lyase, EC 4.1.2.8, 4.2.1.20
   Indoleglycerol phosphate <=> indol + Glyceraldehyde3-phosphate  (cytosol)
   Genes: nla:NLA_15340 or nla:NLA_15640

17. L-Serine hydro-lyase (adding indoleglycerol-phosphate), EC 4.2.1.122, 4.2.1.20
   L-Serine + indol => L-Tryptophan + H2O  (cytosol)
   Genes: nla:NLA_15340 or nla:NLA_15640

18. Chorismate Pyruvate-Lyase (Amino-Accepting; Anthranilate-Forming), EC 4.1.3.27
   NH3 + Chorismate => H2O + Pyruvate + H+ + Anthranilate  (cytosol)
   Genes: nla:NLA_9380 or nmz:NMBNZ0533_1016

Subsystem: Phenylalanine, tyrosine and tryptophan biosynthesis